Nitrogen metabolism in Spiroplasma apis B31
Subsystem of KBase model GCF_000500935.1, a genome-scale metabolic model of Spiroplasma apis B31. It holds 4 reactions.
The model file names no subsystems; reactions are grouped by the subsystem or pathway that their identifiers have in BiGG, VMH, KEGG or MetaCyc, so a group may be only a fragment of its pathway.

reaction | equation | compartment | EC | gene rule | PMID
nitrous-oxide:NAD+ oxidoreductase | H2O + NAD + Nitrous oxide => NADH + H+ + 2 NO | cytosol | 1.7.1.14 | - | -
nitric-oxide:ferricytochrome-c oxidoreductase | H2O + Cytochrome c3+ + NO => 2 H+ + Nitrite + Cytochrome c2+ | cytosol | 1.7.2.1 | - | -
Ammonia:ferredoxin oxidoreductase | 8 H+ + Nitrite + 6 Reducedferredoxin => 2 H2O + NH3 + 6 Oxidizedferredoxin | cytosol | 1.7.7.1 | - | -
reduced ferredoxin:dinitrogen oxidoreductase (ATP-hydrolysing) | 16 ADP + 16 Phosphate + 2 NH3 + 6 H+ + 8 Oxidizedferredoxin + H2 => 16 H2O + 16 ATP + N2 + 8 Reducedferredoxin | cytosol | 1.18.6.1 | - | -